One subsystem of Model Exported from COBRA Toolbox (hongzhonglu/yeast_GEM_multi_omics_analysis), a genome-scale metabolic model of Saccharomyces cerevisiae S288C: 7 reactions and 15 genes.

1. glutathione synthetase
   ATP + L-gamma-glutamyl-L-cysteine + L-glycine -> ADP + glutathione + H+ + phosphate  (cytoplasm)
   Genes: GSH2

2. glutathione peridoxase
   2 glutathione + hydrogen peroxide -> glutathione disulfide + 2 H2O  (cytoplasm)
   Genes: URE2 or GPX2 or GRX1 or GRX2 or HYR1 or GPX1
   Note: rxnDirection curated (PR #227)

3. glutathione:dehydroascorbate oxidoreductase
   2 glutathione + dehydroascorbate <-> glutathione disulfide + ascorbate  (cytoplasm)
   Genes: ECM4
   Note: added after new annotation (PR #142) | MetaNetX ID curated (PR #220)

4. Glutathione S-transferase 1 (EC 2.5.1.18) (GST-I)
   glutathione + RX <-> HX + R-S-glutathione  (cytoplasm)
   Genes: GTO3 or ECM4
   Note: added after new annotation (PR #142) | MetaNetX ID curated (PR #220)

5. hydrogen peroxide reductase (thioredoxin)
   H+ + hydrogen peroxide + TRX1 -> 2 H2O + TRX1 disulphide  (cytoplasm)
   Genes: (TRX2 and AHP1) or (TRX1 and AHP1)
   Note: MetaNetX ID curated (PR #220) | model.S(608,437) curated (PR #222)

6. thioredoxin reductase (NADPH)
   NADPH + TRX1 disulphide -> NADP(+) + TRX1  (cytoplasm)
   Genes: (TRR1 and TRX2) or (TRR1 and TRX1) or TRR1
   Note: alternative MetaNetX ID MNXR137353 (PR #220) | model.S(601,796) curated (PR #222)

7. S-adenosylmethioninamine:cadaverine 3-aminopropyltransferase
   S-adenosylmethioninamine + cadaverine -> 5'-S-methyl-5'-thioadenosine + H+ + aminopropylcadaverine  (cytoplasm)
   Genes: SPE3 or SPE4
   Note: New rxns from databases curation (PR #304)

Subsystem: Glutathione metabolism